A KEGG organism pathway
Organism: Erythrobacter sp. BLCC-B19 (Prokaryotes > Bacteria > Alphaproteobacteria > Erythrobacter)
Genes are placed on KEGG's reference pathway by orthology. The organism may not use every step.
Only part of this genome's gene assignments is listed here.

## Reaction sequence 1 (genes listed for only part of it)
Step 1: L-Glutamate => L-Glutamyl-tRNA(Glu). tRNA(Glu) + L-Glutamate + ATP <=> L-Glutamyl-tRNA(Glu) + Diphosphate + AMP (R05578, EC 6.1.1.17). Catalysed by glutamyl-tRNA synthetase: gltX (PS060_04220), gltX (PS060_14355).
Step 2: L-Glutamyl-tRNA(Glu) => (S)-4-Amino-5-oxopentanoate. Reaction R04109.
Step 3: (S)-4-Amino-5-oxopentanoate => 5-Aminolevulinate. Reaction R02272.
Step 4: 5-Aminolevulinate => Porphobilinogen. 2 5-Aminolevulinate <=> Porphobilinogen + 2 H2O (R00036, EC 4.2.1.24). Catalysed by porphobilinogen synthase: hemB (PS060_05775).
Step 5: Porphobilinogen => Hydroxymethylbilane. 4 Porphobilinogen + H2O <=> Hydroxymethylbilane + 4 Ammonia (R00084, EC 2.5.1.61). Catalysed by hydroxymethylbilane synthase: hemC (PS060_00015).
Step 6: Hydroxymethylbilane => Uroporphyrinogen III. Reaction R03165.
Step 7: Uroporphyrinogen III => Coproporphyrinogen III. Uroporphyrinogen III <=> Coproporphyrinogen III + 4 CO2 (R03197, EC 4.1.1.37). Catalysed by uroporphyrinogen decarboxylase: hemE (PS060_05645).
Step 8: Coproporphyrinogen III => Protoporphyrinogen IX. Coproporphyrinogen III + Oxygen <=> Protoporphyrinogen IX + 2 CO2 + 2 H2O (R03220, EC 1.3.3.3). Catalysed by coproporphyrinogen III oxidase: hemF (PS060_09275).
Step 9: Protoporphyrinogen IX => Protoporphyrin. Reaction R03222 or R09489 or R12605.
Step 10: Protoporphyrin => Heme. Protoporphyrin + Fe2+ <=> Heme + 2 H+ (R00310, EC 4.98.1.1). Catalysed by protoporphyrin/coproporphyrin ferrochelatase: hemH (PS060_07480).

## Further reactions
- Uroporphyrinogen III => Precorrin 2. 2 S-Adenosyl-L-methionine + Uroporphyrinogen III <=> 2 S-Adenosyl-L-homocysteine + Precorrin 2 (R03194, EC 2.1.1.107). Catalysed by uroporphyrin-III C-methyltransferase: cobA (PS060_10425).
- Hydrogenobyrinate a,c diamide => Cob(II)yrinate a,c diamide. Hydrogenobyrinate a,c diamide + Cobalt ion + ATP + H2O <=> Cob(II)yrinate a,c diamide + Orthophosphate + ADP + H+ (R05227, EC 6.6.1.2). Catalysed by cobaltochelatase CobS: cobS (PS060_11120); cobaltochelatase CobT: cobT (PS060_16545).
- Coproporphyrin III => Fe-coproporphyrin III. Fe-coproporphyrin III + 2 H+ <=> Coproporphyrin III + Fe2+ (R11329, EC 4.99.1.9). Catalysed by protoporphyrin/coproporphyrin ferrochelatase: hemH.
- Glycine => 5-Aminolevulinate. Succinyl-CoA + Glycine <=> 5-Aminolevulinate + CoA + CO2 (R00830, EC 2.3.1.37). Catalysed by 5-aminolevulinate synthase: hemA (PS060_01825), hemA (PS060_15315).
- Uroporphyrinogen I => Coproporphyrinogen I. Uroporphyrinogen I <=> Coproporphyrinogen I + 4 CO2 (R04972, EC 4.1.1.37). Catalysed by uroporphyrinogen decarboxylase: hemE.
- Protoporphyrin => Magnesium protoporphyrin. ATP + Protoporphyrin + Magnesium cation + H2O <=> ADP + Orthophosphate + Magnesium protoporphyrin + 2 H+ (R03877, EC 6.6.1.1). Catalysed by magnesium chelatase subunit I: bchI (PS060_01645).
- Magnesium protoporphyrin => Magnesium protoporphyrin monomethyl ester. S-Adenosyl-L-methionine + Magnesium protoporphyrin <=> S-Adenosyl-L-homocysteine + Magnesium protoporphyrin monomethyl ester (R04237, EC 2.1.1.11). Catalysed by magnesium-protoporphyrin O-methyltransferase: bchM (PS060_01785).
- Magnesium protoporphyrin monomethyl ester => 13(1)-Hydroxy-magnesium-protoporphyrin IX 13-monomethyl ester. Magnesium protoporphyrin monomethyl ester + NADPH + H+ + Oxygen <=> 13(1)-Hydroxy-magnesium-protoporphyrin IX 13-monomethyl ester + NADP+ + H2O (R06265, EC 1.14.13.81). Catalysed by magnesium-protoporphyrin IX monomethyl ester (oxidative) cyclase: acsF (PS060_01815).
- 13(1)-Hydroxy-magnesium-protoporphyrin IX 13-monomethyl ester => 13(1)-Oxo-magnesium-protoporphyrin IX 13-monomethyl ester. 13(1)-Hydroxy-magnesium-protoporphyrin IX 13-monomethyl ester + NADPH + H+ + Oxygen <=> 13(1)-Oxo-magnesium-protoporphyrin IX 13-monomethyl ester + NADP+ + 2 H2O (R06266, EC 1.14.13.81). Catalysed by magnesium-protoporphyrin IX monomethyl ester (oxidative) cyclase: acsF.
- 13(1)-Oxo-magnesium-protoporphyrin IX 13-monomethyl ester => Divinylprotochlorophyllide. 13(1)-Oxo-magnesium-protoporphyrin IX 13-monomethyl ester + NADPH + H+ + Oxygen <=> Divinylprotochlorophyllide + NADP+ + 2 H2O (R06267, EC 1.14.13.81). Catalysed by magnesium-protoporphyrin IX monomethyl ester (oxidative) cyclase: acsF.
- Divinylprotochlorophyllide => Protochlorophyllide. Divinylprotochlorophyllide + 2 H+ <=> Protochlorophyllide (R06271). Catalysed by divinyl protochlorophyllide a 8-vinyl-reductase: bchJ (PS060_07820).
- Chlorophyllide => Chlorophyll a. Chlorophyllide + Phytyl diphosphate <=> Chlorophyll a + Diphosphate (R06284, EC 2.5.1.62). Catalysed by chlorophyll/bacteriochlorophyll a synthase: chlG (PS060_01745).
- Chlorophyllide => 3-Vinylbacteriochlorophyllide a. Chlorophyllide + 2 Reduced ferredoxin + ATP + H2O + 2 H+ <=> 3-Vinylbacteriochlorophyllide a + 2 Oxidized ferredoxin + ADP + Orthophosphate (R09053, EC 1.3.7.15). Catalysed by 3,8-divinyl chlorophyllide a/chlorophyllide a reductase subunit Y: bchY (PS060_01695); 3,8-divinyl chlorophyllide a/chlorophyllide a reductase subunit Z: bchZ (PS060_01700).
- 3-Vinylbacteriochlorophyllide a => 3-Hydroxyethylbacteriochlorophyllide a. 3-Vinylbacteriochlorophyllide a + H2O <=> 3-Hydroxyethylbacteriochlorophyllide a (R09054, EC 4.2.1.165). Catalysed by 3-vinyl bacteriochlorophyllide hydratase: bchF (PS060_01760).
- 3-Hydroxyethylbacteriochlorophyllide a => Bacteriochlorophyllide a. 3-Hydroxyethylbacteriochlorophyllide a + NAD+ <=> Bacteriochlorophyllide a + NADH + H+ (R09055, EC 1.1.1.396). Catalysed by bacteriochlorophyllide a dehydrogenase: bchC (PS060_01685).
- Bacteriochlorophyllide b => Geranylgeranyl bacteriochlorophyllide b. Bacteriochlorophyllide b + Geranylgeranyl diphosphate <=> Geranylgeranyl bacteriochlorophyllide b + Diphosphate (R11517, EC 2.5.1.133). Catalysed by chlorophyll/bacteriochlorophyll a synthase: chlG.
- Bacteriochlorophyllide a => Geranylgeranyl bacteriochlorophyllide a. Geranylgeranyl diphosphate + Bacteriochlorophyllide a <=> Geranylgeranyl bacteriochlorophyllide a + Diphosphate (R11514, EC 2.5.1.133). Catalysed by chlorophyll/bacteriochlorophyll a synthase: chlG.
- Chlorophyllide => 3-Hydroxyethylchlorophyllide a. Chlorophyllide + H2O <=> 3-Hydroxyethylchlorophyllide a (R09059, EC 4.2.1.165). Catalysed by 3-vinyl bacteriochlorophyllide hydratase: bchF.
- 3-Hydroxyethylchlorophyllide a => 3-Hydroxyethylbacteriochlorophyllide a. 3-Hydroxyethylchlorophyllide a + 2 Reduced ferredoxin + ATP + H2O + 2 H+ <=> 3-Hydroxyethylbacteriochlorophyllide a + 2 Oxidized ferredoxin + ADP + Orthophosphate (R09060, EC 1.3.7.15). Catalysed by 3,8-divinyl chlorophyllide a/chlorophyllide a reductase subunit Y: bchY; 3,8-divinyl chlorophyllide a/chlorophyllide a reductase subunit Z: bchZ.
- Chlorophyllide b => Chlorophyll b. Chlorophyllide b + Phytyl diphosphate <=> Chlorophyll b + Diphosphate (R09067, EC 2.5.1.62). Catalysed by chlorophyll/bacteriochlorophyll a synthase: chlG.
- Protochlorophyllide => Chlorophyllide. Chlorophyllide + Oxidized ferredoxin + 2 ADP + 2 Orthophosphate <=> Protochlorophyllide + Reduced ferredoxin + 2 ATP + 2 H2O (R06282, EC 1.3.7.7). Catalysed by light-independent protochlorophyllide reductase subunit L: bchL (PS060_01780); light-independent protochlorophyllide reductase subunit B: bchB (PS060_01770).
- 13(1)-Oxo-magnesium-protoporphyrin IX 13-monomethyl ester => Divinylprotochlorophyllide. 13(1)-Oxo-magnesium-protoporphyrin IX 13-monomethyl ester + S-Adenosyl-L-methionine <=> Divinylprotochlorophyllide + 5'-Deoxyadenosine + L-Methionine (R06270, EC 1.21.98.3). Catalysed by anaerobic magnesium-protoporphyrin IX monomethyl ester cyclase: bchE (PS060_07815).
- 13(1)-Hydroxy-magnesium-protoporphyrin IX 13-monomethyl ester => 13(1)-Oxo-magnesium-protoporphyrin IX 13-monomethyl ester. 13(1)-Hydroxy-magnesium-protoporphyrin IX 13-monomethyl ester + S-Adenosyl-L-methionine <=> 13(1)-Oxo-magnesium-protoporphyrin IX 13-monomethyl ester + 5'-Deoxyadenosine + L-Methionine (R06269, EC 1.21.98.3). Catalysed by anaerobic magnesium-protoporphyrin IX monomethyl ester cyclase: bchE.
- Magnesium protoporphyrin monomethyl ester => 13(1)-Hydroxy-magnesium-protoporphyrin IX 13-monomethyl ester. Magnesium protoporphyrin monomethyl ester + S-Adenosyl-L-methionine + H2O <=> 13(1)-Hydroxy-magnesium-protoporphyrin IX 13-monomethyl ester + 5'-Deoxyadenosine + L-Methionine (R06268, EC 1.21.98.3). Catalysed by anaerobic magnesium-protoporphyrin IX monomethyl ester cyclase: bchE.
- Fe2+ => Fe3+. Oxygen + 4 Fe2+ + 4 H+ <=> 4 Fe3+ + 2 H2O (R00078, EC 1.16.3.1). Catalysed by bacterioferritin: bfr (PS060_02220).
- Heme O => Heme A. Heme O + H2O + 2 Acceptor <=> Heme A + 2 Reduced acceptor (R07412, EC 1.17.99.9). Catalysed by heme a synthase: PS060_05495.

Name of this pathway: Porphyrin metabolism - Erythrobacter sp. BLCC-B19
KEGG pathway erq00860
Class: Metabolism > Metabolism of cofactors and vitamins

Porphyrins are a group of chemical compounds with the backbone ring structure consisting of four linked pyrrole units. Metal complexes of porphyrins, as well as those of corrinoids with the one-carbon shorter ring structure, play important biological roles. They include iron-containing heme, magnesium-containing chlorophyll, nickel-containing coenzyme F430 and cobalt-containing cobamide (such as vitamin B12 coenzyme) as shown in this map.
